Fatty Acid Degradation in Moraxella catarrhalis BBH18
Subsystem of 1236608.7 (emmamglass/PATHGENN), a genome-scale metabolic model of Moraxella catarrhalis BBH18. It holds 11 reactions and 13 genes.
The model file names no subsystems; reactions are grouped by the subsystem or pathway that their identifiers have in BiGG, VMH, KEGG or MetaCyc, so a group may be only a fragment of its pathway.
The model names genes by KEGG entries, such as mct:MCR_0459. These are probably homologs, not this organism's own genes.

1. Acetyl-Coa C-Acyltransferase, Putative / 3-Ketoacyl-Coa Thiolase, Putative (rxn31210_c), EC 2.3.1.9
   2 Acetyl-CoA <=> Acetoacetyl-CoA + CoA  (cytosol)
   Genes: mct:MCR_0459

2. Long-Chain-3-Hydroxyacyl-Coa Dehydrogenase (rxn27455_c), EC 1.1.1.211, 1.1.1.35
   NAD + (S)-3-Hydroxybutyryl-CoA <=> NADH + H+ + Acetoacetyl-CoA  (cytosol)
   Genes: mct:MCR_0091

3. primary_alcohol:NAD+ oxidoreductase (rxn05871_c), EC 1.1.1.1, 1.1.1.71
   1-Alcohol + NAD <=> RCHO + NADH + H+  (cytosol)
   Genes: bmu:Bmul_5179 or mct:MCR_0444 or ptb:DER53_04130

4. Aldehyde:NAD+ oxidoreductase (rxn15053_c), EC 1.2.1.3, 1.2.1.5
   H2O + NAD + RCHO <=> Fatty acid + NADH + 2 H+  (cytosol)
   Genes: sld:T261_0279

5. Butanoyl-CoA:oxygen 2-oxidoreductase (rxn31412_c), EC 1.3.3.6, 1.3.8.1, 1.3.99.-
   FAD + Butyryl-CoA <=> Crotonyl-CoA + FADH2  (cytosol)
   Genes: fnu:FN1424 or bme:BMEII0495 or rpc:RPC_0737 or hdn:Hden_1982

6. Probable Enoyl-Coa Hydratase/Isomerase (rxn34630_c), EC 4.2.1.-, 4.2.1.17, 4.2.1.55
   H2O + Crotonyl-CoA <=> (S)-3-Hydroxybutyryl-CoA  (cytosol)
   Genes: dex:HWD60_13890 or anx:ACH33_09500 or vcp:H9L18_12190 or mct:MCR_0091

7. (S)-3-Hydroxybutanoyl-CoA 3-epimerase (rxn02345_c), EC 5.1.2.3
   (S)-3-Hydroxybutyryl-CoA <=> (R)-3-Hydroxybutanoyl-CoA  (cytosol)
   Genes: mct:MCR_0091

8. Lauroyl-CoA:(acceptor) 2,3-oxidoreductase (rxn31441_c), EC 1.3.3.6, 1.3.99.-, 1.3.99.13
   FADH2 + (2E)-Dodecenoyl-CoA => Lauroyl-CoA + FAD  (cytosol)
   Genes: bme:BMEII0495 or rpc:RPC_0737 or hdn:Hden_1982

9. Octanoyl-CoA:oxygen 2-oxidoreductase (rxn31439_c), EC 1.3.3.6, 1.3.99.-, 1.3.99.13
   FADH2 + (2E)-Octenoyl-CoA => Octanoyl-CoA + FAD  (cytosol)
   Genes: bme:BMEII0495 or rpc:RPC_0737 or hdn:Hden_1982

10. Decanoyl-CoA:(acceptor) 2,3-oxidoreductase (rxn31451_c), EC 1.3.3.6, 1.3.99.-, 1.3.99.13
   FADH2 + (2E)-Decenoyl-CoA => Decanoyl-CoA + FAD  (cytosol)
   Genes: bme:BMEII0495 or rpc:RPC_0737 or hdn:Hden_1982

11. cis,cis-3,6-Dodecadienoyl-CoA delta3-cis-delta2-trans-isomerase (rxn03254_c), EC 5.3.3.8
   cis,cis-3,6-Dodecadienoyl-CoA <=> trans,cis-Lauro-2,6-dienoyl-CoA  (cytosol)
   Genes: mct:MCR_0091

Genes: mct:MCR_0459, bmu:Bmul_5179, mct:MCR_0444, ptb:DER53_04130, dex:HWD60_13890, anx:ACH33_09500, vcp:H9L18_12190, mct:MCR_0091, fnu:FN1424, bme:BMEII0495, rpc:RPC_0737, hdn:Hden_1982, sld:T261_0279